A KEGG organism pathway
Organism: Gloeocapsa sp. PCC 7428 (Prokaryotes > Bacteria > Cyanobacteriota > Gloeocapsa)
Genes are placed on KEGG's reference pathway by orthology. The organism may not use every step.

[Reaction sequence 1]
1. Nitrate => Nitrite. Nitrite + H2O + 2 Oxidized ferredoxin <=> Nitrate + 2 Reduced ferredoxin (R00791, EC 1.7.7.2). Catalysed by ferredoxin-nitrate reductase: Glo7428_1965.
2. Nitrite => Ammonia. Ammonia + 2 H2O + 6 Oxidized ferredoxin <=> Nitrite + 6 Reduced ferredoxin + 6 H+ (R00790, EC 1.7.7.1). Catalysed by ferredoxin-nitrite reductase: Glo7428_1960.

[Further reactions]
Nitric oxide => Nitrous oxide. 2 Nitric oxide + 2 Ferrocytochrome c + 2 H+ <=> Nitrous oxide + 2 Ferricytochrome c + H2O (R00294, EC 1.7.2.5). Catalysed by nitric oxide reductase subunit B: Glo7428_4622.

The pathway described above: Nitrogen cycle - Gloeocapsa sp. PCC 7428
KEGG pathway glp01310
Class: Pathway map

[Modules complete in this genome]
Assimilatory nitrate reduction, nitrate => ammonia (M00531)
